Cofactor and Prosthetic Group Biosynthesis in Escherichia coli (genome 562.15197) (part 1 of 2)
Subsystem of BiGGr 562_15197, a genome-scale metabolic model of Escherichia coli (genome 562.15197). It holds 220 reactions and 183 genes.

1. 3,4-Dihydroxy-2-butanone-4-phosphate synthase (DB4PS), EC 4.1.99.12
   D-ribulose 5-phosphate(2-) -> (2S)-2-hydroxy-3-oxobutyl phosphate(2-) + formate + hydron  (cytosol)
   Genes: JPFOGHPK_03042

2. riboflavin synthase (RBFSa_1)
   5-amino-6-(D-ribitylamino)uracil + (2S)-2-hydroxy-3-oxobutyl phosphate(2-) -> 6,7-dimethyl-8-(1-D-ribityl)lumazine + 2 H2O + phosphate  (cytosol)
   Genes: JPFOGHPK_05249

3. riboflavin synthase (RBFSb), EC 2.5.1.9
   2 6,7-dimethyl-8-(1-D-ribityl)lumazine -> 5-amino-6-(D-ribitylamino)uracil + riboflavin  (cytosol)
   Genes: JPFOGHPK_01481

4. Riboflavin kinase (__Ecoli_panGEMs__RBFK)
   ATP(4-) + riboflavin -> FMN + ADP(3-) + hydron  (cytosol)
   Genes: JPFOGHPK_04851

5. Acid phosphatase (FMN) (__Ecoli_panGEMs__ACP1_FMN)
   FMN + H2O -> phosphate + riboflavin  (cytosol)
   Genes: JPFOGHPK_02272 or JPFOGHPK_05280 or JPFOGHPK_00518

6. flavin reductase (FLVR), EC 1.5.1.30, 1.5.1.41
   hydron + NADPH(4-) + riboflavin -> NADP(3-) + 1,5-dihydroriboflavin  (cytosol)
   Genes: JPFOGHPK_02222 or (JPFOGHPK_03471 and JPFOGHPK_03472)

7. glutathione oxidoreductase (GTHOr), EC 1.8.1.7
   glutathione disulfide(2-) + hydron + NADPH(4-) <-> 2 glutathionate(1-) + NADP(3-)  (cytosol)
   Genes: JPFOGHPK_02602

8. formaldehyde glutathione ligase (spontaneous) (FALGTHLs), EC 4.4.1.22
   formaldehyde + glutathionate(1-) <-> S-(hydroxymethyl)glutathione(1-)  (cytosol)
   Genes: GAP

9. formaldehyde dehydrogenase (FALDH2), EC 1.1.1, 1.1.1.284
   S-(hydroxymethyl)glutathione(1-) + NAD(1-) <-> S-formylglutathionate(1-) + hydron + NADH(2-)  (cytosol)
   Genes: JPFOGHPK_05202

10. S-Formylglutathione hydralase (SFGTHi), EC 3.1.2.12
   S-formylglutathionate(1-) + H2O -> formate + glutathionate(1-) + hydron  (cytosol)
   Genes: JPFOGHPK_04131 or JPFOGHPK_05201

11. 5-amino-6-(5-phosphoribosylamino)uracil reductase (APRAUR), EC 1.1.1.193
   5-amino-6-(5-phospho-D-ribosylamino)uracil(2-) + hydron + NADPH(4-) -> 5-amino-6-(5-phosphoribitylamino)uracil(2-) + NADP(3-)  (cytosol)
   Genes: JPFOGHPK_05248

12. pyrimidine phosphatase (PMDPHT), EC 3.1.3.-, 3.1.3.104
   5-amino-6-(5-phosphoribitylamino)uracil(2-) + H2O -> 5-amino-6-(D-ribitylamino)uracil + phosphate  (cytosol)
   Genes: JPFOGHPK_00518 or JPFOGHPK_02272

13. NADP phosphatase (NADPPPS), EC 3.1.3.-, 3.1.3.1, 3.1.3.2
   H2O + NADP(3-) -> NAD(1-) + phosphate  (cytosol)

14. Sirohydrochlorin dehydrogenase (NAD) (__Ecoli_panGEMs__SHCHD2)
   NAD(1-) + precorrin-2(7-) -> Sirohydrochlorin + hydron + NADH(2-)  (cytosol)
   Genes: JPFOGHPK_02729

15. Sirohydrochlorin ferrochelatase (__Ecoli_panGEMs__SHCHF)
   Sirohydrochlorin + iron(2+) -> 3 hydron + siroheme(8-)  (cytosol)
   Genes: JPFOGHPK_02729

16. coproporphyrinogen oxidase (O2 required) (CPPPGO), EC 1.3.3.3
   coproporphyrinogen III(4-) + 2 hydron + dioxygen -> 2 CO2 + 2 H2O + protoporphyrinogen(2-)  (cytosol)
   Genes: JPFOGHPK_03860

17. protoporphyrinogen oxidase (aerobic) (PPPGO), EC 1.3.3.4
   1.5 dioxygen + protoporphyrinogen(2-) -> 3 H2O + protoporphyrinate  (cytosol)
   Genes: JPFOGHPK_02216

18. Ferrochelatase (FCLT), EC 4.99.1.1
   iron(2+) + protoporphyrinate -> 2 hydron + ferroheme b(2-)  (cytosol)
   Genes: JPFOGHPK_00166 or JPFOGHPK_03865 or JPFOGHPK_00826

19. uroporphyrinogen decarboxylase (uroporphyrinogen III) (UPPDC1), EC 4.1.1.37
   4 hydron + uroporphyrinogen III(8-) -> 4 CO2 + coproporphyrinogen III(4-)  (cytosol)
   Genes: JPFOGHPK_04328

20. Oxygen Independent coproporphyrinogen-III oxidase (CPPPGO2), EC 1.3.98.3, 1.3.99.22
   2 (S)-S-adenosyl-L-methionine + coproporphyrinogen III(4-) -> 2 CO2 + 2 5'-deoxyadenosine + 2 L-methionine + protoporphyrinogen(2-)  (cytosol)
   Genes: JPFOGHPK_02199

21. 5'-deoxyadenosine nuclosidase (5DOAN)
   5'-deoxyadenosine + H2O -> 5-deoxy-D-ribose + adenine  (cytosol)
   Genes: JPFOGHPK_04998

22. protoporphyrinogen oxidase (anaerobic) (PPPGO3), EC 1.3.3.4
   3 fumarate(2-) + protoporphyrinogen(2-) -> protoporphyrinate + 3 succinate(2-)  (cytosol)
   Genes: JPFOGHPK_02216

23. thiamine-phosphate diphosphorylase (TMPPP), EC 2.5.1.3
   4-amino-2-methyl-5-diphosphonatooxymethylpyrimidine(3-) + 4-methyl-5-(2-phosphonatooxyethyl)thiazole(2-) + hydron -> diphosphate(3-) + thiamine(1+) monophosphate(2-)  (cytosol)
   Genes: JPFOGHPK_04324

24. (L-seryl)adenylate synthase (SERASr)
   ATP(4-) + hydron + L-serine <-> diphosphate(3-) + L-seryl-AMP  (cytosol)
   Genes: JPFOGHPK_00258

25. enterochelin synthase (ENTCS)
   3 2,3-dihydroxybenzoyl 5'-adenylate(1-) + 3 L-seryl-AMP -> 6 adenosine 5'-monophosphate(2-) + enterobactin + 9 hydron  (cytosol)
   Genes: JPFOGHPK_00254

26. phosphopantothenoylcysteine decarboxylase (PPCDC), EC 4.1.1.36
   N-[(R)-4-phosphonatopantothenoyl]-L-cysteinate(3-) + hydron -> CO2 + D-pantetheine 4'-phosphate(2-)  (cytosol)
   Genes: JPFOGHPK_02449

27. pantetheine-phosphate adenylyltransferase (PTPATi), EC 2.7.7.3
   ATP(4-) + hydron + D-pantetheine 4'-phosphate(2-) -> 3'-dephospho-CoA(2-) + diphosphate(3-)  (cytosol)
   Genes: JPFOGHPK_02454

28. dephospho-CoA kinase (DPCOAK), EC 2.7.1.24
   ATP(4-) + 3'-dephospho-CoA(2-) -> ADP(3-) + coenzyme A(4-) + hydron  (cytosol)
   Genes: JPFOGHPK_04933

29. ThDP adenylyl transferase (ThDPAT), EC 2.7.7
   ADP(3-) + hydron + thiamine(1+) diphosphate(3-) -> adenosine thiamine triphosphate(2-) + phosphate  (cytosol)

30. Acyl-carrier protein synthase (__Ecoli_panGEMs__ACPS1)
   Apoprotein + coenzyme A(4-) -> Acyl carrier protein + hydron + adenosine 3',5'-bismonophosphate(4-)  (cytosol)
   Genes: JPFOGHPK_03646 or JPFOGHPK_02629

31. FMN adenylyltransferase (__Ecoli_panGEMs__FMNAT)
   FMN + ATP(4-) + hydron -> FAD + diphosphate(3-)  (cytosol)
   Genes: JPFOGHPK_04851

32. nicotinamide-nucleotide adenylyltransferase (NMNAT), EC 2.7.7.1, 2.7.7.18
   ATP(4-) + hydron + NMN(-) -> NAD(1-) + diphosphate(3-)  (cytosol)
   Genes: JPFOGHPK_04816 or JPFOGHPK_00313

33. NAD diphosphatase (NPH), EC 3.6.1.22, 3.6.1.9
   H2O + NAD(1-) -> adenosine 5'-monophosphate(2-) + 2 hydron + NMN(-)  (cytosol)
   Genes: JPFOGHPK_04327 or JPFOGHPK_03882

34. 2,3-dihydro-2,3-dihydroxybenzoate dehydrogenase (DHBD), EC 1.3.1.28
   2,3-dihydroxy-2,3-dihydrobenzoate + NAD(1-) <-> 2,3-dihydroxybenzoate + hydron + NADH(2-)  (cytosol)
   Genes: JPFOGHPK_00268

35. 2,3-dihydroxybenzoate adenylate synthase (DHBS), EC 2.7.7.58
   2,3-dihydroxybenzoate + ATP(4-) + hydron -> 2,3-dihydroxybenzoyl 5'-adenylate(1-) + diphosphate(3-)  (cytosol)
   Genes: JPFOGHPK_00266

36. Glutamyl-tRNA reductase (__Ecoli_panGEMs__GLUTRR)
   L-Glutamyl-tRNA(Glu) + hydron + NADPH(4-) -> TRNA (Glu) + (S)-4-amino-5-oxopentanoic acid + NADP(3-)  (cytosol)
   Genes: JPFOGHPK_01083

37. glutamate-1-semialdehyde aminotransferase (G1SAT), EC 5.4.3.8
   (S)-4-amino-5-oxopentanoic acid <-> 5-aminolevulinic acid  (cytosol)
   Genes: JPFOGHPK_04993

38. porphobilinogen synthase (PPBNGS), EC 4.2.1.24
   2 5-aminolevulinic acid -> 2 H2O + hydron + porphobilinogen(1-)  (cytosol)
   Genes: JPFOGHPK_05208

39. 1-deoxy-D-xylulose 5-phosphate synthase (DXPS), EC 2.2.1.7
   glyceraldehyde 3-phosphate(2-) + hydron + pyruvate -> CO2 + 1-deoxy-D-xylulose 5-phosphate(2-)  (cytosol)
   Genes: JPFOGHPK_05254

40. 1-deoxy-D-xylulose reductoisomerase (DXPRIi), EC 1.1.1.267
   1-deoxy-D-xylulose 5-phosphate(2-) + hydron + NADPH(4-) -> 2-C-methyl-D-erythritol 4-phosphate(2-) + NADP(3-)  (cytosol)
   Genes: JPFOGHPK_05010

41. 2-C-methyl-D-erythritol 4-phosphate cytidylyltransferase (MEPCT), EC 2.7.7.60
   2-C-methyl-D-erythritol 4-phosphate(2-) + CTP(4-) + hydron -> 4-CDP-2-C-methyl-D-erythritol(2-) + diphosphate(3-)  (cytosol)
   Genes: JPFOGHPK_03482

42. 4-(cytidine 5'-diphospho)-2-C-methyl-D-erythritol kinase (CDPMEK), EC 2.7.1.148
   4-CDP-2-C-methyl-D-erythritol(2-) + ATP(4-) -> 4-CDP-2-C-methyl-D-erythritol 2-phosphate(4-) + ADP(3-) + hydron  (cytosol)
   Genes: JPFOGHPK_01081

43. 2-C-methyl-D-erythritol 2,4-cyclodiphosphate synthase (MECDPS), EC 4.6.1.12
   4-CDP-2-C-methyl-D-erythritol 2-phosphate(4-) -> 2-C-methyl-D-erythritol 2,4-cyclic diphosphate(2-) + cytidine 5'-monophosphate(2-)  (cytosol)
   Genes: JPFOGHPK_03483

44. 2C-methyl-D-erythritol 2,4 cyclodiphosphate dehydratase (__Ecoli_panGEMs__MECDPDH5)
   2-C-methyl-D-erythritol 2,4-cyclic diphosphate(2-) + 2 Flavodoxin reduced + hydron -> 2 Flavodoxin semi oxidized + (2E)-4-hydroxy-3-methylbut-2-enyl diphosphate(3-) + H2O  (cytosol)
   Genes: (JPFOGHPK_03744 and JPFOGHPK_03318) or (JPFOGHPK_03744 and JPFOGHPK_00362)

45. 1-hydroxy-2-methyl-2-(E)-butenyl 4-diphosphate reductase (dmpp) (DMPPS), EC 1.17.1.2
   (2E)-4-hydroxy-3-methylbut-2-enyl diphosphate(3-) + hydron + NADH(2-) -> prenyl diphosphate(3-) + H2O + NAD(1-)  (cytosol)
   Genes: JPFOGHPK_04855

46. dimethylallyltranstransferase (DMATT), EC 2.5.1.1
   prenyl diphosphate(3-) + isopentenyl diphosphate(3-) -> geranyl diphosphate(3-) + diphosphate(3-)  (cytosol)
   Genes: JPFOGHPK_05255

47. geranyltranstransferase (GRTT), EC 2.5.1.10
   geranyl diphosphate(3-) + isopentenyl diphosphate(3-) -> 2-trans,6-trans-farnesyl diphosphate(3-) + diphosphate(3-)  (cytosol)
   Genes: JPFOGHPK_05255

48. Undecaprenyl diphosphate synthase (UDCPDPS), EC 2.5.1, 2.5.1.31, 2.5.1.
   2-trans,6-trans-farnesyl diphosphate(3-) + 8 isopentenyl diphosphate(3-) -> 8 diphosphate(3-) + ditrans,polycis-undecaprenyl diphosphate(3-)  (cytosol)
   Genes: JPFOGHPK_05011

49. Heme O synthase (__Ecoli_panGEMs__HEMEOS)
   2-trans,6-trans-farnesyl diphosphate(3-) + H2O + ferroheme b(2-) -> ferroheme o(2-) + diphosphate(3-)  (cytosol)
   Genes: JPFOGHPK_05262

50. Octaprenyl pyrophosphate synthase (OCTDPS), EC 2.5.1.90
   2-trans,6-trans-farnesyl diphosphate(3-) + 5 isopentenyl diphosphate(3-) -> all-trans-octaprenyl diphosphate(3-) + 5 diphosphate(3-)  (cytosol)
   Genes: JPFOGHPK_02909

51. Hydroxybenzoate octaprenyltransferase (HBZOPT), EC 2.5.1.39
   4-hydroxybenzoate + all-trans-octaprenyl diphosphate(3-) -> 4-hydroxy-3-octaprenylbenzoate + diphosphate(3-)  (cytosol)
   Genes: JPFOGHPK_04378

52. Octaprenyl-hydroxybenzoate decarboxylase (OPHBDC), EC 4.1.1.98
   4-hydroxy-3-octaprenylbenzoate + hydron -> 2-octaprenylphenol + CO2  (cytosol)
   Genes: JPFOGHPK_02223

53. 2-Octaprenylphenol hydroxylase (anaerobic) (OPHHX3)
   2-octaprenylphenol + 2 ATP(4-) + 3 H2O + NAD(1-) -> 3-(all-trans-octaprenyl)benzene-1,2-diol + 2 ADP(3-) + 3 hydron + NADH(2-) + 2 phosphate  (cytosol)

54. 2-octaprenyl-6-hydroxyphenol methylase (OHPHM), EC 2.1.1.222
   3-(all-trans-octaprenyl)benzene-1,2-diol + (S)-S-adenosyl-L-methionine -> 2-methoxy-6-(all-trans-octaprenyl)phenol + S-adenosyl-L-homocysteine zwitterion + hydron  (cytosol)
   Genes: JPFOGHPK_04050

55. 2-octaprenyl-6-methoxyphenol hydroxylase (NADPH) (OMPHHXy)
   2-methoxy-6-(all-trans-octaprenyl)phenol + hydron + NADPH(4-) + dioxygen -> 6-methoxy-2-octaprenylhydroquinone + H2O + NADP(3-)  (cytosol)
   Genes: JPFOGHPK_03307

56. 2-Octaprenyl-6-methoxy-benzoquinol methylase (OMBZLM), EC 2.1.1.201
   6-methoxy-2-octaprenylhydroquinone + (S)-S-adenosyl-L-methionine -> 5-methoxy-2-methyl-3-octaprenylhydroquinone + S-adenosyl-L-homocysteine zwitterion + hydron  (cytosol)
   Genes: JPFOGHPK_02231

57. 2-Octaprenyl-3-methyl-6-methoxy-1,4-benzoquinol hydroxylase (anaerobic) (OMMBLHX3)
   5-methoxy-2-methyl-3-octaprenylhydroquinone + 2 ATP(4-) + 3 H2O + NAD(1-) -> 3-demethylubiquinol-8 + 2 ADP(3-) + 3 hydron + NADH(2-) + 2 phosphate  (cytosol)

58. 3-Dimethylubiquinonol 3-methyltransferase (DMQMT), EC 2.1.1.64
   3-demethylubiquinol-8 + (S)-S-adenosyl-L-methionine -> S-adenosyl-L-homocysteine zwitterion + hydron + ubiquinol-8  (cytosol)
   Genes: JPFOGHPK_04050

59. nicotinate-nucleotide diphosphorylase (carboxylating) (NNDPR), EC 2.4.2.19
   2 hydron + 5-O-phosphonato-alpha-D-ribofuranosyl diphosphate(5-) + quinolinate(2-) -> CO2 + nicotinate D-ribonucleotide(2-) + diphosphate(3-)  (cytosol)
   Genes: JPFOGHPK_04938

60. Nicotinate-nucleotide dimethylbenzimidazole phosphoribosyltransferase (NNDMBRT), EC 2.4.2.21
   5,6-dimethylbenzimidazole + nicotinate D-ribonucleotide(2-) -> alpha-ribazole 5'-phosphate(2-) + hydron + nicotinate  (cytosol)
   Genes: JPFOGHPK_01931

61. alpha-ribazole 5-phosphate phosphatase (RZ5PP), EC 3.1.3.73
   alpha-ribazole 5'-phosphate(2-) + H2O -> phosphate + alpha-ribazole  (cytosol)
   Genes: JPFOGHPK_00312

62. Adenosylcobalamin 5'-phosphate synthase (ADOCBLS), EC 2.7.8.26
   adenosylcobinamide guanosyl diphosphate(1-) + alpha-ribazole -> cobamamide + guanosine 5'-monophosphate(2-) + hydron  (cytosol)
   Genes: JPFOGHPK_01932

63. cob(I)alamin adenosyltransferase (CBLAT), EC 2.5.1.17
   ATP(4-) + cob(I)alamin(1-) + hydron <-> cobamamide + triphosphate(4-)  (cytosol)
   Genes: JPFOGHPK_01213

64. Cobinamide adenyltransferase (CBIAT), EC 2.5.1.17
   ATP(4-) + cobinamide + hydron <-> adenosylcobinamide + triphosphate(4-)  (cytosol)
   Genes: JPFOGHPK_01213

65. Adenosyl cobinamide kinase (ADOCBIK), EC 2.7.1.156
   adenosylcobinamide + ATP(4-) -> adenosylcobinamide phosphate(1-) + ADP(3-) + hydron  (cytosol)
   Genes: JPFOGHPK_01933

66. Adenosyl cobinamide phosphate guanyltransferase (ACBIPGT), EC 2.7.7.62
   adenosylcobinamide phosphate(1-) + GTP(4-) + hydron -> adenosylcobinamide guanosyl diphosphate(1-) + diphosphate(3-)  (cytosol)
   Genes: JPFOGHPK_01933

67. FAD reductase (__Ecoli_panGEMs__FADRx)
   FAD + hydron + NADH(2-) -> FADH2(2-) + NAD(1-)  (cytosol)
   Genes: JPFOGHPK_02222

68. Fe(III) reduction (__Ecoli_panGEMs__FE3Ri)
   FADH2(2-) + 2 iron(3+) -> FAD + 2 iron(2+) + 2 hydron  (cytosol)
   Genes: JPFOGHPK_02222

69. SUF [2Fe-2S] Synthesis (__Ecoli_panGEMs__S2FE2SS)
   SufBCD scaffold complex + 2 SufSE with bound sulfur + ATP(4-) + FADH2(2-) + 2 iron(2+) + H2O -> FAD + SufBCD with bound [2Fe-2S] cluster + 2 SufSE sulfur acceptor complex + ADP(3-) + 7 hydron + phosphate  (cytosol)
   Genes: JPFOGHPK_01499 and JPFOGHPK_01502 and JPFOGHPK_01500 and JPFOGHPK_01501 and JPFOGHPK_01498

70. SUF [2Fe-2S] Transfer (__Ecoli_panGEMs__S2FE2ST)
   SufBCD with bound [2Fe-2S] cluster + 4 hydron -> di-mu-sulfido-diiron(2+) + SufBCD scaffold complex  (cytosol)
   Genes: JPFOGHPK_01501 and JPFOGHPK_01500 and JPFOGHPK_01503 and JPFOGHPK_01502

71. Biotin synthase (__Ecoli_panGEMs__BTS5)
   di-mu-sulfido-diiron(2+) + (S)-S-adenosyl-L-methionine + (4R,5S)-dethiobiotin(1-) -> [2Fe-1S] desulfurated iron-sulfur cluster + biotinate + 5'-deoxyadenosine + hydron + L-methionine  (cytosol)
   Genes: JPFOGHPK_00450

72. SUF [2Fe-2S] regeneration (__Ecoli_panGEMs__S2FE2SR)
   [2Fe-1S] desulfurated iron-sulfur cluster + SufBCD scaffold complex + SufSE with bound sulfur + ATP(4-) + H2O -> SufBCD with bound [2Fe-2S] cluster + SufSE sulfur acceptor complex + ADP(3-) + 5 hydron + phosphate  (cytosol)
   Genes: JPFOGHPK_01499 and JPFOGHPK_01498 and JPFOGHPK_01501 and JPFOGHPK_01500 and JPFOGHPK_01502

73. SUF [2Fe-2S] Synthesis II (__Ecoli_panGEMs__S2FE2SS2)
   SufBCD with bound [2Fe-2S] cluster + 2 SufSE with bound sulfur + ATP(4-) + FADH2(2-) + 2 iron(2+) + H2O -> FAD + SufBCD with two bound [2Fe-2S] clusters + 2 SufSE sulfur acceptor complex + ADP(3-) + 7 hydron + phosphate  (cytosol)
   Genes: JPFOGHPK_01499 and JPFOGHPK_01502 and JPFOGHPK_01500 and JPFOGHPK_01501 and JPFOGHPK_01498

74. SUF [4Fe-4S] Reduction (__Ecoli_panGEMs__S4FE4SR)
   SufBCD with two bound [2Fe-2S] clusters + FADH2(2-) + 2 hydron -> FAD + SufBCD with bound [4Fe-4S] cluster  (cytosol)
   Genes: JPFOGHPK_01501 and JPFOGHPK_01500 and JPFOGHPK_01502

75. SUF [4Fe-4S] Transfer (__Ecoli_panGEMs__S4FE4ST)
   SufBCD with bound [4Fe-4S] cluster + 4 hydron -> tetra-mu3-sulfido-tetrairon(2+) + SufBCD scaffold complex  (cytosol)
   Genes: JPFOGHPK_01501 and JPFOGHPK_01500 and JPFOGHPK_01503 and JPFOGHPK_01502

76. Lipoate synthase (__Ecoli_panGEMs__LIPOS)
   tetra-mu3-sulfido-tetrairon(2+) + Octanoate (protein bound) + 2 (S)-S-adenosyl-L-methionine + hydron + NAD(1-) -> di-mu-sulfido-diiron(2+) + Lipoate (protein bound) + 2 5'-deoxyadenosine + 2 iron(2+) + 2 L-methionine + NADH(2-)  (cytosol)
   Genes: JPFOGHPK_00302

77. ISC [2Fe-2S] Synthesis (__Ecoli_panGEMs__I2FE2SS)
   2 IscS with bound sulfur + IscU scaffold protein + FADH2(2-) + 2 iron(2+) -> FAD + 2 IscS sulfur acceptor protein + IscU with bound [2Fe-2S] cluster + 6 hydron  (cytosol)
   Genes: JPFOGHPK_03729 and JPFOGHPK_03730

78. ISC Cysteine desulfuration (__Ecoli_panGEMs__ICYSDS)
   IscS sulfur acceptor protein + L-cysteine zwitterion -> IscS with bound sulfur + L-alanine  (cytosol)
   Genes: JPFOGHPK_03729

79. MoaD sulfuration (nadh, assumed) (__Ecoli_panGEMs__MOADSUx)
   IscS with bound sulfur + MoaD Protein with bound AMP + NADH(2-) -> IscS sulfur acceptor protein + MoaD Protein with thiocarboxylate + adenosine 5'-monophosphate(2-) + NAD(1-)  (cytosol)
   Genes: JPFOGHPK_00459 and JPFOGHPK_03729

80. Molybdopterin synthase (__Ecoli_panGEMs__MPTS)
   Cyclic pyranopterin monophosphate + 2 MoaD Protein with thiocarboxylate + copper(2+) -> 2 MoaD Protein with carboxylate + Molybdopterin + 5 hydron  (cytosol)
   Genes: JPFOGHPK_00460 and JPFOGHPK_00459

81. Molybdopterin synthase sulfurylase (__Ecoli_panGEMs__MPTSS)
   MoaD Protein with carboxylate + ATP(4-) + hydron -> MoaD Protein with bound AMP + diphosphate(3-)  (cytosol)
   Genes: JPFOGHPK_00500

82. Molybdopterin adenylyltransferase (__Ecoli_panGEMs__MPTAT)
   Molybdopterin + ATP(4-) + hydron -> Adenylated molybdopterin + diphosphate(3-)  (cytosol)
   Genes: JPFOGHPK_04836

83. Bis-molybdenum cofactor synthase (__Ecoli_panGEMs__BMOCOS)
   Molybdenum cofactor + Adenylated molybdopterin -> Bis-molybdenum cofactor + adenosine 5'-monophosphate(2-) + copper(2+)  (cytosol)
   Genes: JPFOGHPK_00501

84. Bis-molybdopterin guanine dinucleotide synthase (single GDP) (__Ecoli_panGEMs__BMOGDS1)
   Bis-molybdenum cofactor + GTP(4-) + hydron -> Bis-molybdopterin mono-guanine dinucleotide + diphosphate(3-)  (cytosol)
   Genes: JPFOGHPK_02210 or (JPFOGHPK_02210 and JPFOGHPK_02211)

85. Bis-molybdopterin guanine dinucleotide synthase (__Ecoli_panGEMs__BMOGDS2)
   Bis-molybdopterin mono-guanine dinucleotide + GTP(4-) + hydron -> Bis-molybdopterin guanine dinucleotide + diphosphate(3-)  (cytosol)
   Genes: (JPFOGHPK_02210 and JPFOGHPK_02211) or JPFOGHPK_02210

86. Tungsten bispterin cofactor synthase (__Ecoli_panGEMs__BWCOS)
   Adenylated molybdopterin + Tungsten binding cofactor -> Tungsten bispterin cofactor + adenosine 5'-monophosphate(2-) + copper(2+)  (cytosol)
   Genes: JPFOGHPK_00501

87. Tungsten bispterin guanine dinucleotide synthase (single GDP) (__Ecoli_panGEMs__BWCOGDS1)
   Tungsten bispterin cofactor + GTP(4-) + hydron -> Tungsten bispterin cofactor mono-guanine dinucleotide + diphosphate(3-)  (cytosol)
   Genes: (JPFOGHPK_02210 and JPFOGHPK_02211) or JPFOGHPK_02210

88. Tungsten bispterin guanine dinucleotide synthase (__Ecoli_panGEMs__BWCOGDS2)
   Tungsten bispterin cofactor mono-guanine dinucleotide + GTP(4-) + hydron -> Tungsten bispterin cofactor guanine dinucleotide + diphosphate(3-)  (cytosol)
   Genes: (JPFOGHPK_02210 and JPFOGHPK_02211) or JPFOGHPK_02210

89. Tungsten pterin cofactor synthase (__Ecoli_panGEMs__WCOS)
   Adenylated molybdopterin + 2 hydron + tungstate -> Tungsten binding cofactor + adenosine 5'-monophosphate(2-) + copper(2+) + H2O  (cytosol)
   Genes: JPFOGHPK_00501

90. Molybdenum cofactor synthase (__Ecoli_panGEMs__MOCOS)
   Adenylated molybdopterin + 2 hydron + molybdate -> Molybdenum cofactor + adenosine 5'-monophosphate(2-) + copper(2+) + H2O  (cytosol)
   Genes: JPFOGHPK_00501

91. Molybdopterin guanine dinucleotide synthase (__Ecoli_panGEMs__MOGDS)
   Molybdenum cofactor + GTP(4-) + hydron -> Molybdopterin guanine dinucleotide + diphosphate(3-)  (cytosol)
   Genes: (JPFOGHPK_02210 and JPFOGHPK_02211) or JPFOGHPK_02210

92. Molybdopterin cytidine dinucleotide synthase (__Ecoli_panGEMs__MOCDS)
   Molybdenum cofactor + CTP(4-) + hydron -> Molybdopterin cytosine dinucleotide + diphosphate(3-)  (cytosol)
   Genes: JPFOGHPK_03336

93. 1-hydroxy-2-methyl-2-(E)-butenyl 4-diphosphate reductase (ipdp) (IPDPS), EC 1.17.1.2
   (2E)-4-hydroxy-3-methylbut-2-enyl diphosphate(3-) + hydron + NADH(2-) -> H2O + isopentenyl diphosphate(3-) + NAD(1-)  (cytosol)
   Genes: JPFOGHPK_04855

94. isopentenyl-diphosphate D-isomerase (IPDDI), EC 5.3.3.2
   isopentenyl diphosphate(3-) <-> prenyl diphosphate(3-)  (cytosol)
   Genes: JPFOGHPK_03324

95. NAD kinase (NADK), EC 2.7.1.23
   ATP(4-) + NAD(1-) -> ADP(3-) + hydron + NADP(3-)  (cytosol)
   Genes: JPFOGHPK_03597

96. FMN reductase (__Ecoli_panGEMs__FMNRx2)
   FMN + hydron + NADPH(4-) -> FMNH2(2-) + NADP(3-)  (cytosol)
   Genes: JPFOGHPK_02222 or JPFOGHPK_00760 or (JPFOGHPK_03471 and JPFOGHPK_03472)

97. dihydrofolate reductase (DHFR), EC 1.5.1.3
   dihydrofolate(2-) + hydron + NADPH(4-) <-> NADP(3-) + (6S)-5,6,7,8-tetrahydrofolate(2-)  (cytosol)
   Genes: JPFOGHPK_01423 or JPFOGHPK_04876

98. diaminohydroxyphosphoribosylaminopryrimidine deaminase (25drapp) (DHPPDA2), EC 3.5.4.26
   2,5-diamino-6-(1-D-ribosylamino)pyrimidin-4(3H)-one 5'-phosphate(2-) + H2O + hydron -> 5-amino-6-(5-phospho-D-ribosylamino)uracil(2-) + ammonium  (cytosol)
   Genes: JPFOGHPK_05248

99. aspartate 1-decarboxylase (ASP1DC), EC 4.1.1.11, 4.1.1.15
   L-aspartate(1-) + hydron -> beta-alanine + CO2  (cytosol)
   Genes: JPFOGHPK_04965

100. pantothenate synthase (PANTS), EC 6.3.2.1
   beta-alanine + ATP(4-) + (R)-pantoate -> adenosine 5'-monophosphate(2-) + hydron + (R)-pantothenate + diphosphate(3-)  (cytosol)
   Genes: JPFOGHPK_04968

101. Biotin sulfoxide reductase (BSORy), EC 1.-.-.-
   biotinate sulfoxide(1-) + hydron + NADPH(4-) -> biotinate + H2O + NADP(3-)  (cytosol)
   Genes: JPFOGHPK_02540

102. Biotin sulfoxide reductase (BSORx)
   biotinate sulfoxide(1-) + hydron + NADH(2-) -> biotinate + H2O + NAD(1-)  (cytosol)
   Genes: JPFOGHPK_02540

103. NAD nucleosidase (NADN), EC 3.2.2.5, 3.2.2.6, 3.5.1.-
   H2O + NAD(1-) -> ADP-D-ribose(2-) + hydron + nicotinamide  (cytosol)

104. Erythrose 4-phosphate dehydrogenase (E4PD), EC 1.2.1.72
   D-erythrose 4-phosphate(2-) + H2O + NAD(1-) <-> 4-O-phosphonato-D-erythronate(3-) + 2 hydron + NADH(2-)  (cytosol)
   Genes: JPFOGHPK_03288 or JPFOGHPK_01598

105. Erythronate 4-phosphate (4per) dehydrogenase (PERD), EC 1.1.1.290
   4-O-phosphonato-D-erythronate(3-) + NAD(1-) <-> hydron + NADH(2-) + (R)-3-hydroxy-2-oxo-4-(phosphonatoooxy)butanoate  (cytosol)
   Genes: JPFOGHPK_03965

106. 2-dehydropantoate 2-reductase (DPR), EC 1.1.1.169
   2-dehydropantoate + hydron + NADPH(4-) -> NADP(3-) + (R)-pantoate  (cytosol)
   Genes: JPFOGHPK_05259 or JPFOGHPK_02311

107. flavin reductase (NAD) (FLVRx), EC 1.5.1.36, 1.5.1.41
   hydron + NADH(2-) + riboflavin -> NAD(1-) + 1,5-dihydroriboflavin  (cytosol)
   Genes: JPFOGHPK_02222

108. Pyridoxine 5'-phosphate synthase (PDX5PS)
   1-deoxy-D-xylulose 5-phosphate(2-) + NAD(1-) + 4-(phosphonatooxy)-L-threonine(2-) -> CO2 + 2 H2O + hydron + NADH(2-) + pyridoxine 5'-phosphate(2-) + phosphate  (cytosol)
   Genes: JPFOGHPK_03645 and JPFOGHPK_04882